Cardiolipin Biosynthesis CL(14:0/22:6(4Z,7Z,10Z,13Z,16Z,19Z)/18:1(9Z)/18:1(9Z)) (SMP0221392)

Organism: Homo sapiens
Category: Metabolite Pathway / Metabolic

Description:
Cardiolipin (CL) is an important component of the inner mitochondrial membrane where it constitutes about 20% of the total lipid composition. It is essential for the optimal function of numerous enzymes that are involved in mitochondrial energy metabolism (Wikipedia). Cardiolipin biosynthesis occurs mainly in the mitochondria, but there also exists an alternative synthesis route for CDP-diacylglycerol that takes place in the endoplasmic reticulum. This second route may supplement this pathway. All membrane-localized enzymes are coloured dark green in the image. First, dihydroxyacetone phosphate (or glycerone phosphate) from glycolysis is used by the cytosolic enzyme glycerol-3-phosphate dehydrogenase [NAD(+)] to synthesize sn-glycerol 3-phosphate. Second, the mitochondrial outer membrane enzyme glycerol-3-phosphate acyltransferase esterifies an acyl-group to the sn-1 position of sn-glycerol 3-phosphate to form 1-acyl-sn-glycerol 3-phosphate (lysophosphatidic acid or LPA). Third, the enzyme 1-acyl-sn-glycerol-3-phosphate acyltransferase converts LPA into phosphatidic acid (PA or 1,2-diacyl-sn-glycerol 3-phosphate) by esterifying an acyl-group to the sn-2 position of the glycerol backbone. PA is then transferred to the inner mitochondrial membrane to continue cardiolipin synthesis. Fourth, magnesium-dependent phosphatidate cytidylyltransferase catalyzes the conversion of PA into CDP-diacylglycerol. Fifth, CDP-diacylglycerol--glycerol-3-phosphate 3-phosphatidyltransferase synthesizes phosphatidylglycerophosphate (PGP). Sixth, phosphatidylglycerophosphatase and protein-tyrosine phosphatase dephosphorylates PGP to form phosphatidylglycerol (PG). Last, cardiolipin synthase catalyzes the synthesis of cardiolipin by transferring a phosphatidyl group from a second CDP-diacylglycerol to PG. It requires a divalent metal cation cofactor.

Reactions among these elements:
1. Dihydroxyacetone phosphate + NADH => Glycerol 3-phosphate + NAD; enzyme: Glycerol-3-phosphate dehydrogenase [NAD(+)], cytoplasmic (GPD1)
2. CDP-DG(14:0/18:1(9Z)) + Glycerol 3-phosphate => PGP(14:0/18:1(9Z)) + Cytidine monophosphate; enzyme: CDP-diacylglycerol--glycerol-3-phosphate 3-phosphatidyltransferase, mitochondrial
3. Tetradecanoyl-CoA  + Glycerol 3-phosphate => Coenzyme A + LysoPA(14:0/0:0); enzyme: Glycerol-3-phosphate acyltransferase (GPAM), glycerol-3-phosphate acyltransferase
4. LysoPA(14:0/0:0) + Oleoyl-CoA => Coenzyme A + PA(14:0/18:1(9Z)); enzyme: 1-Acyl-sn-glycerol-3-phosphate acyltransferase epsilon

Proteins:
Glycerol-3-phosphate dehydrogenase [NAD(+)], cytoplasmic (GPD1, P21695); 1-Acyl-sn-glycerol-3-phosphate acyltransferase epsilon (AGPAT5, Q9NUQ2); Phosphatidate cytidylyltransferase 2 (CDS2, O95674); CDP-diacylglycerol--glycerol-3-phosphate 3-phosphatidyltransferase, mitochondrial (PGS1, Q32NB8); Phosphatidylglycerophosphatase and protein-tyrosine phosphatase 1 (PTPMT1, Q8WUK0); Cardiolipin synthase (CRLS1, Q9UJA2); Glycerol-3-phosphate acyltransferase

Genes in the diagram:
GPAM

Metabolites:
CDP-DG(14:0/18:1(9Z)); Coenzyme A; Cytidine monophosphate; Cytidine triphosphate; Dihydroxyacetone phosphate; Glycerol 3-phosphate; Hydrogen Ion; LysoPA(14:0/0:0); NAD; NADH; Oleoyl-CoA; PA(14:0/18:1(9Z)); PG(16:0/16:0); PGP(14:0/18:1(9Z)); Phosphate; Pyrophosphate; Tetradecanoyl-CoA ; Water

References:
PMID 16678169, PMID 21173190, PMID 22409430, PMID 16460752, PMID 24549054, PMID 7772607, PMID 14702039, PMID 17974005